Biotin metabolism in Fluviicola taffensis DSM 16823
Subsystem of KBase model GCF_000194605.1, a genome-scale metabolic model of Fluviicola taffensis DSM 16823. It holds 3 reactions and 3 genes.
The model file names no subsystems; reactions are grouped by the subsystem or pathway that their identifiers have in BiGG, VMH, KEGG or MetaCyc, so a group may be only a fragment of its pathway.

reaction | equation | compartment | EC | gene rule | PMID
6-Carboxyhexanoyl-CoA:L-alanine C-carboxyhexanoyltransferase (decarboxylating) | L-Alanine + H+ + Pimeloyl-CoA => CoA + CO2 + 8-Amino-7-oxononanoate | cytosol | 2.3.1.47 | FLUTA_RS12830 | -
S-Adenosyl-L-methionine:8-amino-7-oxononanoate aminotransferase | S-Adenosyl-L-methionine + 8-Amino-7-oxononanoate <=> 7-8-Diaminononanoate + S-Adenosyl-4-methylthio-2-oxobutanoate | cytosol | 2.6.1.62 | FLUTA_RS16485 | -
7,8-Diaminononanoate:carbon-dioxide cyclo-ligase | ATP + CO2 + 7-8-Diaminononanoate => ADP + Phosphate + 3 H+ + Dethiobiotin | cytosol | 6.3.3.3 | FLUTA_RS16480 | -